Flagellar assembly - Nitratiruptor sp. YY08-10
KEGG pathway nih02040
Organism: Nitratiruptor sp. YY08-10 (Prokaryotes > Bacteria > Campylobacterota > Nitratiruptor)
Genes are placed on KEGG's reference pathway by orthology. The organism may not use every step.
Only part of this genome's gene assignments is listed here.
Class: Cellular Processes > Cell motility

## Genes
* NitYY0810_C0673: flagellar protein FlgJ [K02395]
* NitYY0810_C0693: flagellar biosynthetic protein FlhB [K02401]
* NitYY0810_C0700: flagellar hook-associated protein 2 [K02407]
* NitYY0810_C0683: flagellar M-ring protein FliF [K02409]
* NitYY0810_C0665: flagellar motor switch protein FliG [K02410]
* NitYY0810_C0701: flagellar protein FliS [K02422]
